One subsystem of 1828556.0 (lanl/friendlyNets), a genome-scale metabolic model of Butyricicoccus sp. N54.MGS-46: 7 reactions and 6 genes.
The model file names no subsystems; reactions are grouped by the subsystem or pathway that their identifiers have in BiGG, VMH, KEGG or MetaCyc, so a group may be only a fragment of its pathway.

1. O-Phospho-4-hydroxy-L-threonine phospho-lyase (adding water), EC 4.2.3.1
   4-(Phosphonooxy)-threonine + H2O → 4-Hydroxy-L-threonine + Phosphate  (cytosol)
   Genes: WP_118480717.1

2. ATP:pyridoxine 5'-phosphotransferase, EC 2.7.1.-, 2.7.1.35
   Pyridoxol + ATP → Pyridoxine phosphate + ADP + H+  (cytosol)
   Genes: WP_118478848.1

3. ATP:pyridoxal 5'-phosphotransferase, EC 2.7.1.35
   PM + ATP → Pyridoxamine phosphate + ADP + H+  (cytosol)
   Genes: WP_118478848.1

4. Pyridoxal 5-phosphate synthase
   L-Glutamine + Glyceraldehyde3-phosphate + D-Ribulose5-phosphate → 3 H2O + Phosphate + Pyridoxal phosphate + L-Glutamate + H+  (cytosol)
   Genes: WP_118480077.1 or WP_118480075.1

5. pyridoxal-5'-phosphate phosphohydrolase, EC 3.1.3.74
   Pyridoxal phosphate + H2O → Pyridoxal + Phosphate  (cytosol)
   Genes: WP_158575074.1

6. ATP:pyridoxal 5'-phosphotransferase, EC 2.7.1.35
   ATP + Pyridoxal → ADP + Pyridoxal phosphate + H+  (cytosol)
   Genes: WP_118478848.1

7. O-Phospho-4-hydroxy-L-threonine:2-oxoglutarate aminotransferase, EC 2.6.1.52
   2-Oxoglutarate + 4-(Phosphonooxy)-threonine ⇌ 2-Oxo-3-hydroxy-4-phosphobutanoate + L-Glutamate  (cytosol)
   Genes: WP_270477180.1

Subsystem: Vitamin B6 metabolism